SRR9220398.asm1 (Gibbons-Lab/2021_microbiome_course_data): Reactions with no subsystem
Organism: an organism or community that the file does not name
46 reactions and 33 genes.

1. Aryl alcohol dehydrogenase (AALDH)
   NADH + Phenylacetaldehyde ⇌ NAD+ + Phenylethyl alcohol  (cytosol)

2. Phosphoadenylyl selenate reductase  thioredoxin (ADSELR)
   3'-Phosphoadenylylselenate + Reduced thioredoxin → 2 H+ + Adenosine 3',5'-bisphosphate + Selenite + Oxidized thioredoxin  (cytosol)
   Genes: k141_138_48

3. Phosphoribosylaminoimidazole carboxylase (AIRCra)
   5-amino-1-(5-phospho-D-ribosyl)imidazole + ATP + CO2 + H2O → 5-Carboxyamino-1-(5-phospho-D-ribosyl)imidazole + ADP + 2 H+ + Phosphate  (cytosol)
   Genes: k141_620_73

4. Phosphoribosylaminoimidazole carboxymutase (AIRCrb)
   5-Carboxyamino-1-(5-phospho-D-ribosyl)imidazole → 5-amino-1-(5-phospho-D-ribosyl)imidazole-4-carboxylate  (cytosol)
   Genes: k141_620_74

5. Alcohol dehydrogenase  forward rxn  ethanol   acetaldehyde (ALCDpp)
   Ethanol + Pyrroloquinoline-quinone → Acetaldehyde + Reduced pyrroloquinoline-quinone  (periplasm)

6. Anthranilate synthase (NH3) (ANSN)
   Chorismate + Ammonia → Anthranilate + H2O + Pyruvate  (cytosol)
   Genes: k141_1420_6 and k141_1420_7

7. Pyruvate acetaldehydetransferase (decarboxylating) (ACLSa_1)
   2 H+ + Pyruvate + Thiamine diphosphate → 2-(alpha-Hydroxyethyl)thiamine diphosphate + CO2  (cytosol)
   Genes: k141_492_9

8. 2-aceto-2-hydroxybutanoate synthase (ACHBS2)
   2-(alpha-Hydroxyethyl)thiamine diphosphate + 2-Oxobutanoate → (S)-2-Aceto-2-hydroxybutanoate + H+ + Thiamine diphosphate  (cytosol)
   Genes: k141_492_9

9. PDC
   2-(alpha-Hydroxyethyl)thiamine diphosphate ⇌ Acetaldehyde + Thiamine diphosphate  (cytosol)

10. Biomass reaction (Growth)
   0.000223 10-Formyltetrahydrofolate + 0.513689 L-Alanine + 0.000223 S-Adenosyl-L-methionine + 0.295792 L-Arginine + 0.241055 L-Asparagine + 0.241055 L-Aspartate + 54.1248 ATP + 0.005205 Calcium + 0.005205 Chloride + 0.000576 CoA + 0.0001 Co2+ + 0.133508 CTP + 0.000709 Copper + 0.09158 L-Cysteine + 0.026166 DATP + 0.027017 DCTP + 0.027017 DGTP + 0.026166 DTTP + 0.000223 FAD + 0.006715 Fe2+ + 0.007808 Iron (Fe3+) + 0.26316 L-Glutamine + 0.26316 L-Glutamate + 0.612638 Glycine + 0.215096 GTP + 48.6015 H2O + 0.094738 L-Histidine + 0.290529 L-Isoleucine + 0.195193 Potassium + 0.450531 L-Leucine + 0.343161 L-Lysine + 0.153686 L-Methionine + 0.008675 Magnesium + 0.000223 5,10-Methylenetetrahydrofolate + 0.000691 Manganese + 0.0001 Menaquinol 8 + 0.001831 NAD+ + 0.000447 NADP+ + 0.185265 L-Phenylalanine + 0.221055 L-Proline + 0.000223 Pyridoxal 5'-phosphate + 0.000223 Riboflavin C17H20N4O6 + 0.215792 L-Serine + 0.004338 Sulfate + 0.000223 5,6,7,8-Tetrahydrofolate + 0.000223 Thiamine diphosphate + 0.253687 L-Threonine + 0.056843 L-Tryptophan + 0.137896 L-Tyrosine + 0.1 Undecaprenyl-diphospho-N-acetylmuramoyl-(N-acetylglucosamine)-L-ala-D-glu-meso-2,6-diaminopimeloyl-D-ala-D-ala + 0.144104 UTP + 0.423162 L-Valine + 0.000341 Zinc → 53.95 ADP + 53.95 H+ + 53.9457 Phosphate + 0.773903 Diphosphate  (cytosol)

11. Acetolactate synthase (ACLSb_1)
   2-(alpha-Hydroxyethyl)thiamine diphosphate + Pyruvate → (S)-2-Acetolactate + H+ + Thiamine diphosphate  (cytosol)
   Genes: k141_492_9

12. Arginine deiminase (ARGDI_1)
   L-Arginine + H2O → L-Citrulline + H+ + Ammonia  (cytosol)
   Genes: k141_613_38

13. L-aspartate oxidase (deaminating; oxaloacetate) (ASPO5_2)
   L-Aspartate + H2O + O2 → Hydrogen peroxide + H+ + Ammonia + Oxaloacetate  (cytosol)
   Genes: k141_1197_42

14. Carbamate kinase (CBMK4)
   ATP + CO2 + Ammonia → ADP + Carbamoyl phosphate + H+  (cytosol)
   Genes: k141_613_36

15. CTP synthase (NH3) (CTPS1_2)
   ATP + Ammonia + UTP → ADP + CTP + H+ + Phosphate  (cytosol)
   Genes: k141_496_9

16. Cysteine lyase (nadph) (CYSLY3)
   L-Cysteine + H+ + NADPH → L-Alanine + Hydrogen sulfide + NADP+  (cytosol)
   Genes: k141_205_64
   MetaNetX MNXR97005

17. DCMP deaminase (DCMPDA_1)
   DCMP + H2O → DUMP + Ammonia  (cytosol)
   Genes: k141_620_34

18. Dihydromonapterin reductase (DHMPTRx)
   Dihydromonapterin + H+ + NADH → NAD+ + Tetrahydromonapterin  (cytosol)
   Genes: k141_366_3

19. 1 4 dihydroxy 2 naphthoate octaprenyltransferase (DHNAOT_1)
   1,4-Dihydroxy-2-naphthoate + NAD+ + All-trans-Octaprenyl diphosphate → 2-Demethylmenaquinone 8 + CO2 + NADH + Diphosphate  (cytosol)
   Genes: k141_239_13

20. FGFT
   N2-Formyl-N1-(5-phospho-D-ribosyl)glycinamide + 2 H+ + 5,6,7,8-Tetrahydrofolate → N1-(5-Phospho-D-ribosyl)glycinamide + H2O + 5,10-Methenyltetrahydrofolate  (cytosol)
   Genes: k141_620_64

21. Fumarate reductase NADH (FRDx)
   Fumarate + H+ + NADH → NAD+ + Succinate  (cytosol)
   Genes: k141_731_16

22. Aldose 1 epimerase (GALM)
   D-Galactose ⇌ Alpha D galactose  (cytosol)
   Genes: k141_1117_21

23. Galactokinase (GALK2)
   Alpha D galactose + ATP → ADP + Alpha-D-Galactose 1-phosphate + H+  (cytosol)
   Genes: k141_1117_22

24. Glutamine synthetase (GLNS_1)
   ATP + L-Glutamate + Ammonia → ADP + L-Glutamine + Phosphate  (cytosol)
   Genes: k141_496_8

25. Glutamyl tRNA synthetase (GLUTRS_2)
   ATP + L-Glutamate + TRNA (Glu) → AMP + L-Glutamyl-tRNA(Glu) + Diphosphate  (cytosol)
   Genes: k141_434_6

26. Glutaredoxin reductase (GRXR), EC 1.8.4.2
   Glutaredoxin (oxidized) + 2 Reduced glutathione → Glutaredoxin (reduced) + Oxidized glutathione  (cytosol)
   MetaNetX MNXR100431

27. Carboxylic acid dissociation (H2CO3D2)
   H+ + Bicarbonate ⇌ Carbonic acid  (cytosol)
   Genes: none (spontaneous)
   MetaNetX MNXR138494

28. Malolactic enzyme (MALLAC)
   H+ + L-Malate → CO2 + L-Lactate  (cytosol)
   Genes: k141_138_67

29. 2C-methyl-D-erythritol 2,4 cyclodiphosphate dehydratase (FRDX) (MECDPDH3_syn)
   2-C-methyl-D-erythritol 2,4-cyclodiphosphate + 2 Reduced ferredoxin + H+ → 2 Oxidized ferredoxin + 1-hydroxy-2-methyl-2-(E)-butenyl 4-diphosphate + H2O  (cytosol)
   Genes: k141_296_2

30. NADH peroxidase (NADHPO), EC 1.11.1.1
   Hydrogen peroxide + H+ + NADH → 2 H2O + NAD+  (cytosol)
   Genes: k141_304_49 or (k141_96_57 and k141_96_58)
   Rhea 18509, 18510; KEGG R00090; MetaNetX MNXR101879

31. NADH oxidase (NOX), EC 1.6.3.1, 1.6.3.3
   H+ + NADH + O2 → Hydrogen peroxide + NAD+  (cytosol)
   Genes: k141_1035_22 or k141_304_49 or k141_624_7
   Rhea 11264, 11265; KEGG R07171; MetaNetX MNXR102010

32. Prenyl transferase (PREN)
   Farnesyl diphosphate + 4 Isopentenyl diphosphate → All-trans-Heptaprenyl diphosphate + 4 Diphosphate  (cytosol)
   Genes: k141_239_19

33. Thymidine kinase GTPThymidine (TMDK2)
   GTP + Thymidine → DTMP + GDP + H+  (cytosol)
   Genes: k141_205_39

34. Tryptophan synthase (TRPS3_1)
   C'-(3-Indolyl)-glycerol 3-phosphate → Glyceraldehyde 3-phosphate + Indole  (cytosol)
   Genes: k141_1420_1 and k141_1420_2

35. Tryptophan synthase (TRPS2_1)
   Indole + L-Serine ⇌ H2O + L-Tryptophan  (cytosol)
   Genes: k141_1420_1 and k141_1420_2

36. Aromatic amino acid aminotransferase phenylalanine (araphe3)
   Indolepyruvate + L-Phenylalanine ⇌ Phenylpyruvate + L-Tryptophan  (cytosol)
   Genes: k141_449_75

37. Aromatic amino acid aminotransferase phenylalanine (araphe1)
   4-Methyl-2-oxopentanoate + L-Phenylalanine ⇌ L-Leucine + Phenylpyruvate  (cytosol)
   Genes: k141_449_75

38. Aromatic amino acid aminotransferase tryptophan (aratry1)
   4-Methyl-2-oxopentanoate + L-Tryptophan ⇌ Indolepyruvate + L-Leucine  (cytosol)
   Genes: k141_449_75

39. Aromatic amino acid aminotransferase tryptophan (aratry2)
   (S)-3-Methyl-2-oxopentanoate + L-Tryptophan ⇌ L-Isoleucine + Indolepyruvate  (cytosol)
   Genes: k141_449_75

40. Aromatic amino acid aminotransferase phenylalanine (araphe2)
   (S)-3-Methyl-2-oxopentanoate + L-Phenylalanine ⇌ L-Isoleucine + Phenylpyruvate  (cytosol)
   Genes: k141_449_75

41. Aromatic amino acid aminotransferase tyrosine (aratyr2)
   (S)-3-Methyl-2-oxopentanoate + L-Tyrosine ⇌ 3-(4-Hydroxyphenyl)pyruvate + L-Isoleucine  (cytosol)
   Genes: k141_449_75

42. Aromatic amino acid aminotransferase tyrosine (aratyr1)
   4-Methyl-2-oxopentanoate + L-Tyrosine ⇌ 3-(4-Hydroxyphenyl)pyruvate + L-Leucine  (cytosol)
   Genes: k141_449_75

43. Aromatic amino acid aminotransferase tyrosine (aratyr3)
   Phenylpyruvate + L-Tyrosine ⇌ 3-(4-Hydroxyphenyl)pyruvate + L-Phenylalanine  (cytosol)
   Genes: k141_449_75

44. Aromatic amino acid aminotransferase tyrosine (aratyr4)
   Indolepyruvate + L-Tyrosine ⇌ 3-(4-Hydroxyphenyl)pyruvate + L-Tryptophan  (cytosol)
   Genes: k141_449_75

45. L-phenylalanine oxidoreductase (decarboxylating) (PHEOR)
   O2 + L-Phenylalanine → CO2 + H2O + 2 Phenylacetamide  (cytosol)

46. Amidase (AMID2_1)
   H2O + 2 Phenylacetamide → H+ + Ammonia + Phenylacetic acid  (cytosol)
   Genes: k141_96_37

Genes: k141_492_9, k141_138_48, k141_620_73, k141_620_74, k141_96_37, k141_1420_6, k141_1420_7, k141_613_38, k141_1197_42, k141_613_36, k141_496_9, k141_205_64, k141_620_34, k141_366_3, k141_239_13, k141_620_64, k141_731_16, k141_1117_22, k141_1117_21, k141_496_8, k141_434_6, k141_138_67, k141_296_2, k141_304_49, k141_96_57, k141_96_58, k141_1035_22, k141_624_7, k141_239_19, k141_205_39, k141_1420_1, k141_1420_2, k141_449_75